One subsystem of ArabidopsisJuvenileLeafModel (emilpaulitz/PCM), a genome-scale metabolic model of Arabidopsis thaliana: 28 reactions and 11 genes.

- H2O + NAD+ + 2-Propyn-1-al ⇌ Propynoate + NADH + H+ in the cytoplasm. 2-Propyn-1-al:NAD+ oxidoreductase (EC 1.2.1.3), encoded by ALDH2B7 or ALDH7B4 or ALDH2B4 or ALDH3I1.
- H2O + PQQ + 2-Propyn-1-al ⇌ Propynoate + PQQH2 in the cytoplasm. - (EC 1.2.99.3), no gene assigned.
- H2O + NAD+ + 2-Propyn-1-al ⇌ H+ + NADH + Propynoate in the plastid. 2-Propyn-1-al:NAD+ oxidoreductase (EC 1.2.1.3), encoded by ALDH2B7 or ALDH7B4 or ALDH2B4 or ALDH3I1.
- H2O + PQQ + 2-Propyn-1-al ⇌ PQQH2 + Propynoate in the plastid. - (EC 1.2.99.3), no gene assigned.
- NAD+ + 2-Propyn-1-al + H2O ⇌ NADH + H+ + Propynoate in the mitochondrion. 2-Propyn-1-al:NAD+ oxidoreductase (EC 1.2.1.3), encoded by ALDH2B7 or ALDH7B4 or ALDH2B4 or ALDH3I1.
- PQQ + 2-Propyn-1-al + H2O ⇌ PQQH2 + Propynoate in the mitochondrion. - (EC 1.2.99.3), no gene assigned.
- propionyl-CoA + oxidized electron transferring flavoprotein + NAD+ ⇌ NADH + H+ + acrylyl-CoA + reduced electron transferring flavoprotein in the peroxisome. Propanoyl-CoA:(acceptor) 2,3-oxidoreductase (EC 1.3.99.3), encoded by IBR3.
- propionyl-CoA + AMP ⇌ CoA + Propionyladenylate in the plastid. Propionyladenylate:CoA propionyltransferase (EC 6.2.1.1), encoded by ACS.
- diphosphate + Propionyladenylate ⇌ propionate + ATP in the plastid. ATP:propanoate adenyltransferase (EC 6.2.1.1), encoded by ACS.
- H2O + 1-aminocyclopropane-1-carboxylate ⇌ ammonia + 2-oxobutanoate in the cytoplasm. 1-aminocyclopropane-1-carboxylate deaminase (EC 3.5.99.7), no gene assigned.
- H2O + 1-aminocyclopropane-1-carboxylate ⇌ 2-oxobutanoate + ammonia in the mitochondrion. 1-aminocyclopropane-1-carboxylate deaminase (EC 3.5.99.7), no gene assigned.
- NADPH + H+ + acrylyl-CoA ⇌ NADP+ + propionyl-CoA in the cytoplasm. propanoyl-CoA:NADP+ 2-oxidoreductase; (EC 1.3.1.-), encoded by AT1G75280 or PRR2.
- H2O + oxaloacetate + propionyl-CoA ⇌ CoA + 2-Methylcitrate in the cytoplasm. propanoyl-CoA:oxaloacetate C-propanoyltransferase (EC 2.3.3.5), no gene assigned.
- 2-Methylcitrate ⇌ H2O + cis-2-methylaconitate in the cytoplasm. 2-Hydroxybutane-1,2,3-tricarboxylate hydro-lyase (EC 4.2.1.79), no gene assigned.
- propionyl-CoA + H2O + oxaloacetate ⇌ 2-Methylcitrate + CoA in the vacuole. propanoyl-CoA:oxaloacetate C-propanoyltransferase (EC 2.3.3.5), no gene assigned.
- 2-Methylcitrate ⇌ H2O + cis-2-methylaconitate in the vacuole. 2-Hydroxybutane-1,2,3-tricarboxylate hydro-lyase (EC 4.2.1.79), no gene assigned.
- H2O + cis-2-methylaconitate ⇌ methylisocitrate in the vacuole. 2-methylisocitrate dehydratase (EC 4.2.1.99), encoded by ACO1 or ACO3 or ACO2.
- methylisocitrate ⇌ succinate + pyruvate in the vacuole. (2S,3R)-3-hydroxybutane-1,2,3-tricarboxylate pyruvate-lyase (EC 4.1.3.30), no gene assigned.
- propionyl-CoA + oxaloacetate + H2O ⇌ 2-Methylcitrate + CoA in the endoplasmic_reticulum. propanoyl-CoA:oxaloacetate C-propanoyltransferase (EC 2.3.3.5), no gene assigned.
- 2-Methylcitrate ⇌ cis-2-methylaconitate + H2O in the endoplasmic_reticulum. 2-Hydroxybutane-1,2,3-tricarboxylate hydro-lyase (EC 4.2.1.79), no gene assigned.
- H2O + propionyl-CoA + oxaloacetate ⇌ CoA + 2-Methylcitrate in the plastid. propanoyl-CoA:oxaloacetate C-propanoyltransferase (EC 2.3.3.5), no gene assigned.
- 2-Methylcitrate ⇌ H2O + cis-2-methylaconitate in the plastid. 2-Hydroxybutane-1,2,3-tricarboxylate hydro-lyase (EC 4.2.1.79), no gene assigned.
- H2O + cis-2-methylaconitate ⇌ methylisocitrate in the plastid. 2-methylisocitrate dehydratase (EC 4.2.1.99), encoded by ACO1 or ACO3 or ACO2.
- methylisocitrate ⇌ succinate + pyruvate in the plastid. (2S,3R)-3-hydroxybutane-1,2,3-tricarboxylate pyruvate-lyase (EC 4.1.3.30), no gene assigned.
- H2O + oxaloacetate + propionyl-CoA ⇌ CoA + 2-Methylcitrate in the mitochondrion. propanoyl-CoA:oxaloacetate C-propanoyltransferase (EC 2.3.3.5), no gene assigned.
- 2-Methylcitrate ⇌ cis-2-methylaconitate + H2O in the mitochondrion. 2-Hydroxybutane-1,2,3-tricarboxylate hydro-lyase (EC 4.2.1.79), no gene assigned.
- cis-2-methylaconitate + H2O ⇌ methylisocitrate in the mitochondrion. 2-methylisocitrate dehydratase (EC 4.2.1.99), encoded by ACO1 or ACO3 or ACO2.
- methylisocitrate ⇌ succinate + pyruvate in the mitochondrion. (2S,3R)-3-hydroxybutane-1,2,3-tricarboxylate pyruvate-lyase (EC 4.1.3.30), no gene assigned.

Genes: ALDH2B7, ALDH7B4, ALDH2B4, ALDH3I1, IBR3, ACS, AT1G75280, PRR2, ACO1, ACO3, ACO2

Subsystem: Propanoate metabolism